# Biosynthesis of secondary metabolites - Chromobacterium phragmitis IIBBL 274-1 (part 2 of 3)
KEGG pathway chrb01110
Organism: Chromobacterium phragmitis IIBBL 274-1 (Prokaryotes > Bacteria > Betaproteobacteria > Chromobacterium)
Projected from a reference pathway through KEGG orthologs, so not all of it need apply to this organism.

C5 isoprenoid biosynthesis, non-mevalonate pathway (module M00096, partly present)
2. 1-Deoxy-D-xylulose 5-phosphate <=> 2-C-Methyl-D-erythritol 4-phosphate. 2-C-Methyl-D-erythritol 4-phosphate + NADP+ <=> 1-Deoxy-D-xylulose 5-phosphate + NADPH + H+ (R05688, EC 1.1.1.267). Catalysed by 1-deoxy-D-xylulose-5-phosphate reductoisomerase: DK843_01000.
3. 2-C-Methyl-D-erythritol 4-phosphate <=> 4-(Cytidine 5'-diphospho)-2-C-methyl-D-erythritol. 2-C-Methyl-D-erythritol 4-phosphate + CTP <=> 4-(Cytidine 5'-diphospho)-2-C-methyl-D-erythritol + Diphosphate (R05633, EC 2.7.7.60). Catalysed by 2-C-methyl-D-erythritol 4-phosphate cytidylyltransferase: DK843_19350.
4. 4-(Cytidine 5'-diphospho)-2-C-methyl-D-erythritol <=> 2-Phospho-4-(cytidine 5'-diphospho)-2-C-methyl-D-erythritol. 4-(Cytidine 5'-diphospho)-2-C-methyl-D-erythritol + ATP <=> 2-Phospho-4-(cytidine 5'-diphospho)-2-C-methyl-D-erythritol + ADP (R05634, EC 2.7.1.148). Catalysed by 4-diphosphocytidyl-2-C-methyl-D-erythritol kinase: DK843_16715.
5. 2-Phospho-4-(cytidine 5'-diphospho)-2-C-methyl-D-erythritol <=> 2-C-Methyl-D-erythritol 2,4-cyclodiphosphate. 2-Phospho-4-(cytidine 5'-diphospho)-2-C-methyl-D-erythritol <=> 2-C-Methyl-D-erythritol 2,4-cyclodiphosphate + CMP (R05637, EC 4.6.1.12). Catalysed by 2-C-methyl-D-erythritol 2,4-cyclodiphosphate synthase: DK843_19355.
6. 2-C-Methyl-D-erythritol 2,4-cyclodiphosphate <=> 1-Hydroxy-2-methyl-2-butenyl 4-diphosphate. 2-C-Methyl-D-erythritol 2,4-cyclodiphosphate + 2 Reduced ferredoxin <=> 1-Hydroxy-2-methyl-2-butenyl 4-diphosphate + H2O + 2 Oxidized ferredoxin (R08689, EC 1.17.7.1). Catalysed by (E)-4-hydroxy-3-methylbut-2-enyl-diphosphate synthase: ispG (DK843_08170). Alternatively: 1-Hydroxy-2-methyl-2-butenyl 4-diphosphate + H2O + Oxidized flavodoxin <=> 2-C-Methyl-D-erythritol 2,4-cyclodiphosphate + Reduced flavodoxin (R10859, EC 1.17.7.3). Catalysed by (E)-4-hydroxy-3-methylbut-2-enyl-diphosphate synthase: ispG.
7. 1-Hydroxy-2-methyl-2-butenyl 4-diphosphate <=> Isopentenyl diphosphate. 1-Hydroxy-2-methyl-2-butenyl 4-diphosphate + 2 Reduced ferredoxin + 2 H+ <=> Isopentenyl diphosphate + 2 Oxidized ferredoxin + H2O (R05884, EC 1.17.7.4). Catalysed by 4-hydroxy-3-methylbut-2-en-1-yl diphosphate reductase: DK843_08400.
8. Isopentenyl diphosphate <=> Dimethylallyl diphosphate. Reaction R01123. No gene is listed for this step.

Lysine biosynthesis, DAP aminotransferase pathway, aspartate => lysine (module M00527, partly present)
1. L-Aspartate <=> 4-Phospho-L-aspartate. Reaction R00480 (DK843_18055), as in step 1 of module M00018.
2. 4-Phospho-L-aspartate <=> L-Aspartate 4-semialdehyde. Reaction R02291 (DK843_03745, asd), as in step 2 of module M00018.
3. L-Aspartate 4-semialdehyde <=> (2S,4S)-4-Hydroxy-2,3,4,5-tetrahydrodipicolinate. L-Aspartate 4-semialdehyde + Pyruvate <=> (2S,4S)-4-Hydroxy-2,3,4,5-tetrahydrodipicolinate + H2O (R10147, EC 4.3.3.7). Catalysed by 4-hydroxy-tetrahydrodipicolinate synthase: dapA (DK843_00495), DK843_08455.
4. (2S,4S)-4-Hydroxy-2,3,4,5-tetrahydrodipicolinate <=> 2,3,4,5-Tetrahydrodipicolinate. 2,3,4,5-Tetrahydrodipicolinate + NAD+ + H2O <=> (2S,4S)-4-Hydroxy-2,3,4,5-tetrahydrodipicolinate + NADH + H+ (R04198, EC 1.17.1.8). Catalysed by 4-hydroxy-tetrahydrodipicolinate reductase: DK843_21720. Alternatively: 2,3,4,5-Tetrahydrodipicolinate + NADP+ + H2O <=> (2S,4S)-4-Hydroxy-2,3,4,5-tetrahydrodipicolinate + NADPH + H+ (R04199, EC 1.17.1.8). Catalysed by 4-hydroxy-tetrahydrodipicolinate reductase: DK843_21720.
5. 2,3,4,5-Tetrahydrodipicolinate <=> LL-2,6-Diaminoheptanedioate. Reaction R07613. No gene is listed for this step.
6. LL-2,6-Diaminoheptanedioate <=> meso-2,6-Diaminoheptanedioate (R02735, EC 5.1.1.7). Catalysed by diaminopimelate epimerase: DK843_02775.
7. meso-2,6-Diaminoheptanedioate <=> L-Lysine. meso-2,6-Diaminoheptanedioate <=> L-Lysine + CO2 (R00451, EC 4.1.1.20). Catalysed by diaminopimelate decarboxylase: DK843_09340.

Ornithine-ammonia cycle (module M00978, partly present)
1. Ammonia <=> L-Glutamine. ATP + L-Glutamate + Ammonia <=> ADP + Orthophosphate + L-Glutamine (R00253, EC 6.3.1.2). Catalysed by glutamine synthetase: DK843_00345, glnA (DK843_08510), DK843_15420, DK843_20400.
2. L-Glutamine <=> Carbamoyl phosphate. 2 ATP + L-Glutamine + HCO3- + H2O <=> 2 ADP + Orthophosphate + L-Glutamate + Carbamoyl phosphate (R00575, EC 6.3.5.5). Catalysed by carbamoyl-phosphate synthase large subunit: carB (DK843_09635); carbamoyl-phosphate synthase small subunit: DK843_09645.
3. Carbamoyl phosphate <=> L-Citrulline. Carbamoyl phosphate + L-Ornithine <=> Orthophosphate + L-Citrulline (R01398, EC 2.1.3.3). Catalysed by ornithine carbamoyltransferase: argF (DK843_00175), DK843_09520.
4. L-Citrulline <=> N-(L-Arginino)succinate. ATP + L-Citrulline + L-Aspartate <=> AMP + Diphosphate + N-(L-Arginino)succinate (R01954, EC 6.3.4.5). Catalysed by argininosuccinate synthase: DK843_00180.
5. N-(L-Arginino)succinate <=> L-Arginine. N-(L-Arginino)succinate <=> Fumarate + L-Arginine (R01086, EC 4.3.2.1). Catalysed by argininosuccinate lyase: argH (DK843_14090).
6. L-Arginine <=> CO2 + Ammonia. Reaction R13308. No gene is listed for this step.

Pantothenate biosynthesis, valine/L-aspartate => pantothenate (module M00119, partly present)
1. L-Valine <=> 3-Methyl-2-oxobutanoic acid. Reaction R01214 (DK843_00725), as in step 5 of module M00019.
2. 3-Methyl-2-oxobutanoic acid <=> 2-Dehydropantoate. 5,10-Methylenetetrahydrofolate + 3-Methyl-2-oxobutanoic acid + H2O <=> Tetrahydrofolate + 2-Dehydropantoate (R01226, EC 2.1.2.11). Catalysed by 3-methyl-2-oxobutanoate hydroxymethyltransferase: DK843_06850, panB (DK843_20975).
3. 2-Dehydropantoate <=> (R)-Pantoate. Reaction R02472. No gene is listed for this step.
4. New starting compound: L-Aspartate <=> beta-Alanine. L-Aspartate <=> beta-Alanine + CO2 (R00489, EC 4.1.1.11). Catalysed by aspartate 1-decarboxylase: DK843_20985.
5. (R)-Pantoate + beta-Alanine <=> Pantothenate. ATP + (R)-Pantoate + beta-Alanine <=> AMP + Diphosphate + Pantothenate (R02473, EC 6.3.2.1). Catalysed by pantoate--beta-alanine ligase: DK843_20980.

C10-C20 isoprenoid biosynthesis, bacteria (module M00364, partly present)
1. Dimethylallyl diphosphate + Isopentenyl diphosphate <=> Geranyl diphosphate. Dimethylallyl diphosphate + Isopentenyl diphosphate <=> Diphosphate + Geranyl diphosphate (R01658, EC 2.5.1.1). Catalysed by farnesyl diphosphate synthase: DK843_03360; geranylgeranyl diphosphate synthase, type I: DK843_17250, DK843_17270.
2. Geranyl diphosphate + Isopentenyl diphosphate <=> trans,trans-Farnesyl diphosphate. Geranyl diphosphate + Isopentenyl diphosphate <=> Diphosphate + trans,trans-Farnesyl diphosphate (R02003, EC 2.5.1.10). Catalysed by farnesyl diphosphate synthase: DK843_03360; geranylgeranyl diphosphate synthase, type I: DK843_17250, DK843_17270.
3. trans,trans-Farnesyl diphosphate + Isopentenyl diphosphate <=> Geranylgeranyl diphosphate. trans,trans-Farnesyl diphosphate + Isopentenyl diphosphate <=> Diphosphate + Geranylgeranyl diphosphate (R02061, EC 2.5.1.29). Catalysed by geranylgeranyl diphosphate synthase, type I: DK843_17250, DK843_17270.

Further reactions
- 3-Oxo-OPC8-CoA <=> OPC6-CoA. OPC6-CoA + Acetyl-CoA <=> CoA + 3-Oxo-OPC8-CoA (R07891, EC 2.3.1.16). Catalysed by acetyl-CoA acyltransferase: DK843_03495.
- 3-Oxo-OPC6-CoA <=> OPC4-CoA. OPC4-CoA + Acetyl-CoA <=> CoA + 3-Oxo-OPC6-CoA (R07895, EC 2.3.1.16). Catalysed by acetyl-CoA acyltransferase: DK843_03495.
- 3-Oxo-OPC4-CoA <=> (+)-7-Isojasmonic acid CoA. (+)-7-Isojasmonic acid CoA + Acetyl-CoA <=> CoA + 3-Oxo-OPC4-CoA (R07899, EC 2.3.1.16). Catalysed by acetyl-CoA acyltransferase: DK843_03495.
- Geranylgeranyl diphosphate <=> Prephytoene diphosphate. 2 Geranylgeranyl diphosphate <=> Diphosphate + Prephytoene diphosphate (R02065, EC 2.5.1.32). Catalysed by 15-cis-phytoene synthase: hpnD (DK843_04630).
- Prephytoene diphosphate <=> 15-cis-Phytoene. Prephytoene diphosphate <=> Diphosphate + 15-cis-Phytoene (R04218, EC 2.5.1.32). Catalysed by 15-cis-phytoene synthase: hpnD.
- Acetyl-CoA <=> Acetoacetyl-CoA. 2 Acetyl-CoA <=> CoA + Acetoacetyl-CoA (R00238, EC 2.3.1.16, 2.3.1.9). Catalysed by acetyl-CoA C-acetyltransferase: DK843_00695, DK843_03835; acetyl-CoA acyltransferase: DK843_03495.
- trans-Anhydromevalonate 5-phosphate <=> Isopentenyl phosphate. trans-Anhydromevalonate 5-phosphate <=> Isopentenyl phosphate + CO2 (R12895, EC 4.1.1.126). Catalysed by flavin prenyltransferase: DK843_07095.
- Isopentenyl phosphate <=> Isopentenyl diphosphate. ATP + Isopentenyl phosphate <=> ADP + Isopentenyl diphosphate (R10093, EC 2.7.4.26). Catalysed by isopentenyl phosphate kinase: DK843_17240.
- Chorismate <=> Isochorismate (R01717, EC 5.4.4.2). Catalysed by isochorismate synthase: DK843_20515.
- 2-Phosphoglycolate <=> Glycolate. 2-Phosphoglycolate + H2O <=> Glycolate + Orthophosphate (R01334, EC 3.1.3.18). Catalysed by phosphoglycolate phosphatase: DK843_00880, DK843_20145, DK843_21775.
- Hydrogen peroxide <=> Oxygen. 2 Hydrogen peroxide <=> Oxygen + 2 H2O (R00009, EC 1.11.1.6). Catalysed by catalase: DK843_08305.
- Glycine <=> L-Serine. 5,10-Methylenetetrahydrofolate + Glycine + H2O <=> Tetrahydrofolate + L-Serine (R00945, EC 2.1.2.1). Catalysed by glycine hydroxymethyltransferase: glyA (DK843_19535).
- Hydroxypyruvate <=> D-Glycerate. D-Glycerate + NAD+ <=> Hydroxypyruvate + NADH + H+ (R01388, EC 1.1.1.29, 1.1.1.81). Catalysed by glycerate dehydrogenase: DK843_09565; glyoxylate/hydroxypyruvate reductase: DK843_21400.
- Hydroxypyruvate <=> D-Glycerate. D-Glycerate + NADP+ <=> Hydroxypyruvate + NADPH + H+ (R01392, EC 1.1.1.79, 1.1.1.81). Catalysed by glyoxylate/hydroxypyruvate reductase: DK843_21400.
- Glycine <=> Ammonia. Glycine + Tetrahydrofolate + NAD+ <=> 5,10-Methylenetetrahydrofolate + Ammonia + CO2 + NADH + H+ (R01221, EC 1.4.1.27). Catalysed by glycine cleavage system P protein (glycine dehydrogenase): gcvP (DK843_07580); dihydrolipoyl dehydrogenase: DK843_00430, lpdA (DK843_12230), lpdA (DK843_18380); glycine cleavage system T protein (aminomethyltransferase): gcvT (DK843_07590); glycine cleavage system H protein: gcvH (DK843_07585).
- Demethylmenaquinol <=> Menaquinol. Demethylmenaquinol + S-Adenosyl-L-methionine <=> Menaquinol + S-Adenosyl-L-homocysteine (R09736, EC 2.1.1.163). Catalysed by demethylmenaquinone methyltransferase / 2-methoxy-6-polyprenyl-1,4-benzoquinol methylase: DK843_17905.
- D-Fructose 6-phosphate <=> D-Mannose 6-phosphate. D-Mannose 6-phosphate <=> D-Fructose 6-phosphate (R00772, EC 5.3.1.8). Catalysed by mannose-6-phosphate isomerase: manA (DK843_01815); mannose-1-phosphate guanylyltransferase / mannose-6-phosphate isomerase: DK843_16830.
- D-Mannose 6-phosphate <=> D-Mannose 1-phosphate (R01818, EC 5.4.2.8). Catalysed by phosphomannomutase / phosphoglucomutase: DK843_00840.
- D-Mannose 1-phosphate <=> GDP-mannose. GTP + D-Mannose 1-phosphate <=> Diphosphate + GDP-mannose (R00885, EC 2.7.7.13). Catalysed by mannose-1-phosphate guanylyltransferase / mannose-6-phosphate isomerase: DK843_16830.
- Anthraniloyl-CoA <=> 2-Methylquinolin-4-ol. Anthraniloyl-CoA + 2 Malonyl-CoA <=> 2-Methylquinolin-4-ol + 3 CO2 + 3 CoA (R12049, EC 2.3.1.-). Catalysed by acyl carrier protein: DK843_03030, DK843_07495, DK843_17285, DK843_19220.
- Indoleglycerol phosphate <=> Indole. Indoleglycerol phosphate <=> Indole + D-Glyceraldehyde 3-phosphate (R02340, EC 4.2.1.20). Catalysed by tryptophan synthase alpha chain: DK843_03715; tryptophan synthase beta chain: trpB.
- L-Methionine <=> S-Adenosyl-L-methionine. Orthophosphate + Diphosphate + S-Adenosyl-L-methionine <=> ATP + L-Methionine + H2O (R00177, EC 2.5.1.6). Catalysed by S-adenosylmethionine synthetase: DK843_17760.
- L-4-Hydroxyphenylglycine + L-Arginine + L-Serine <=> Nocardicin G. 5 ATP + 3 L-4-Hydroxyphenylglycine + L-Arginine + L-Serine + H2O <=> 5 AMP + 5 Diphosphate + Nocardicin G + L-4-Hydroxyphenylglycyl-L-arginine (R10880). Catalysed by MbtH protein: DK843_01180.
- Prephenate <=> L-Arogenate. Oxaloacetate + L-Arogenate <=> L-Aspartate + Prephenate (R01731, EC 2.6.1.57). Catalysed by aromatic-amino-acid transaminase: DK843_02155, DK843_13240.
- L-Arogenate <=> L-Phenylalanine. L-Arogenate <=> L-Phenylalanine + H2O + CO2 (R00691, EC 4.2.1.51, 4.2.1.91). Catalysed by cyclohexadienyl dehydratase: DK843_13785; chorismate mutase / prephenate dehydratase: DK843_02020.
- L-Glutamate + L-Cysteine => gamma-L-Glutamyl-L-cysteine. ATP + L-Glutamate + L-Cysteine <=> ADP + Orthophosphate + gamma-L-Glutamyl-L-cysteine (R00894, EC 6.3.2.2). Catalysed by glutamate---cysteine ligase: gshA (DK843_15510).
- trans,trans-Farnesyl diphosphate <=> di-trans,poly-cis-Undecaprenyl diphosphate. trans,trans-Farnesyl diphosphate + 8 Isopentenyl diphosphate <=> di-trans,poly-cis-Undecaprenyl diphosphate + 8 Diphosphate (R06447, EC 2.5.1.31). Catalysed by undecaprenyl diphosphate synthase: DK843_00990.
- trans,trans-Farnesyl diphosphate <=> all-trans-Octaprenyl diphosphate. trans,trans-Farnesyl diphosphate + 5 Isopentenyl diphosphate <=> all-trans-Octaprenyl diphosphate + 5 Diphosphate (R09248, EC 2.5.1.90). Catalysed by octaprenyl-diphosphate synthase: DK843_10670.
- S-Farnesyl protein <=> Protein C-terminal S-farnesyl-L-cysteine. S-Farnesyl protein + H2O <=> Protein C-terminal S-farnesyl-L-cysteine + Peptide (R09845, EC 3.4.24.84). Catalysed by STE24 endopeptidase: DK843_02080.
- Acyl-carrier protein + Malonyl-CoA <=> Malonyl-[acyl-carrier protein]. Malonyl-CoA + Acyl-carrier protein <=> CoA + Malonyl-[acyl-carrier protein] (R01626, EC 2.3.1.39). Catalysed by [acyl-carrier-protein] S-malonyltransferase: fabD (DK843_07505).
- Acetyl-CoA <=> Malonyl-CoA. ATP + Acetyl-CoA + HCO3- <=> ADP + Orthophosphate + Malonyl-CoA (R00742, EC 6.4.1.2). Catalysed by acetyl-CoA carboxylase, biotin carboxylase subunit: accC (DK843_17880); acetyl-CoA carboxylase carboxyl transferase subunit alpha: DK843_06150; acetyl-CoA carboxylase carboxyl transferase subunit beta: DK843_03710; acetyl-CoA carboxylase biotin carboxyl carrier protein: DK843_17885.
- Acetaldehyde <=> Acetate. Acetaldehyde + NAD+ + H2O <=> Acetate + NADH + H+ (R00710, EC 1.2.1.3). Catalysed by alcohol / (R,R)-butanediol / aldehyde dehydrogenase: DK843_00510.
- Acetate <=> Acetyl-CoA. ATP + Acetate + CoA <=> AMP + Diphosphate + Acetyl-CoA (R00235, EC 6.2.1.1). Catalysed by acetyl-CoA synthetase: acs (DK843_06565).
- Propanoyl-CoA + Acetyl-CoA <=> 2-Methylacetoacetyl-CoA. Propanoyl-CoA + Acetyl-CoA <=> CoA + 2-Methylacetoacetyl-CoA (R00927, EC 2.3.1.16). Catalysed by acetyl-CoA acyltransferase: DK843_03495.
- Acetaldehyde <=> Acetate. Acetaldehyde + NADP+ + H2O <=> Acetate + NADPH + H+ (R00711, EC 1.2.1.-). Catalysed by aldehyde dehydrogenase: DK843_12925.
- Malonyl-CoA <=> Dodecanoyl-[acyl-carrier protein]. Malonyl-CoA + Acetyl-CoA <=> Dodecanoyl-[acyl-carrier protein] (R11671). Catalysed by 3-oxoacyl-[acyl-carrier protein] reductase: DK843_05565, fabG (DK843_07500), DK843_08445, DK843_17305, DK843_19210; enoyl-[acyl-carrier protein] reductase I: DK843_05380, DK843_09270; [acyl-carrier-protein] S-malonyltransferase: fabD.
- Pyruvate <=> Phosphoenolpyruvate. ATP + Pyruvate + H2O <=> AMP + Phosphoenolpyruvate + Orthophosphate (R00199, EC 2.7.9.2). Catalysed by pyruvate, water dikinase: DK843_09105.
- Pyruvate <=> Phosphoenolpyruvate. ATP + Pyruvate <=> ADP + Phosphoenolpyruvate (R00200, EC 2.7.1.40). Catalysed by pyruvate kinase: pyk (DK843_13650).
- Pyruvate <=> Acetyl-CoA. Pyruvate + CoA + NAD+ <=> Acetyl-CoA + CO2 + NADH + H+ (R00209, EC 1.2.1.104). Catalysed by pyruvate dehydrogenase E1 component: aceE (DK843_12240); dihydrolipoyl dehydrogenase: DK843_00430, lpdA; pyruvate dehydrogenase E2 component (dihydrolipoyllysine-residue acetyltransferase): aceF (DK843_12235).
- 4-Coumarate <=> 4-Hydroxystyrene. 4-Coumarate <=> 4-Hydroxystyrene + CO2 (R02952, EC 4.1.1.102). Catalysed by flavin prenyltransferase: DK843_07095.
- L-Tyrosine <=> 3,4-Dihydroxy-L-phenylalanine. L-Tyrosine + Oxygen <=> 3,4-Dihydroxy-L-phenylalanine + H2O (R00731, EC 1.14.18.1). Catalysed by tyrosinase: DK843_06460.
- L-Tyrosine <=> 3-(4-Hydroxyphenyl)pyruvate. L-Tyrosine + 2-Oxoglutarate <=> 3-(4-Hydroxyphenyl)pyruvate + L-Glutamate (R00734, EC 2.6.1.57, 2.6.1.9). Catalysed by histidinol-phosphate aminotransferase: DK843_11730, DK843_14710; aromatic-amino-acid transaminase: DK843_02155, DK843_13240.
- Tyramine <=> Dopamine. Tyramine + Oxygen + NADH + H+ <=> Dopamine + NAD+ + H2O (R02383, EC 1.14.18.1). Catalysed by tyrosinase: DK843_06460.
- Dimethylallyl diphosphate <=> tRNA containing 6-isopentenyladenosine. Dimethylallyl diphosphate + tRNA adenine <=> Diphosphate + tRNA containing 6-isopentenyladenosine (R01122, EC 2.5.1.75). Catalysed by tRNA dimethylallyltransferase: DK843_07340.
- Dimethylallyl diphosphate <=> 1-Hydroxy-2-methyl-2-butenyl 4-diphosphate. Dimethylallyl diphosphate + 2 Oxidized ferredoxin + H2O <=> 1-Hydroxy-2-methyl-2-butenyl 4-diphosphate + 2 Reduced ferredoxin + 2 H+ (R08210, EC 1.17.7.4). Catalysed by 4-hydroxy-3-methylbut-2-en-1-yl diphosphate reductase: DK843_08400.
- Menaquinone <=> Menaquinol. Menaquinone + H+ + NADH <=> Menaquinol + NAD+ (R02964, EC 1.6.5.2). Catalysed by NAD(P)H dehydrogenase (quinone): DK843_12940; NAD(P)H dehydrogenase (quinone): DK843_03860, DK843_10830.
- Isochorismate <=> (2S,3S)-2,3-Dihydro-2,3-dihydroxybenzoate. Isochorismate + H2O <=> (2S,3S)-2,3-Dihydro-2,3-dihydroxybenzoate + Pyruvate (R03037, EC 3.3.2.1). Catalysed by bifunctional isochorismate lyase / aryl carrier protein: DK843_20505.
- (2S,3S)-2,3-Dihydro-2,3-dihydroxybenzoate <=> 2,3-Dihydroxybenzoate. (2S,3S)-2,3-Dihydro-2,3-dihydroxybenzoate + NAD+ <=> 2,3-Dihydroxybenzoate + NADH + H+ (R01505, EC 1.3.1.28). Catalysed by 2,3-dihydro-2,3-dihydroxybenzoate dehydrogenase: DK843_20500.
- 2,3-Dihydroxybenzoate <=> Enterochelin. 6 ATP + 3 2,3-Dihydroxybenzoate + 3 L-Serine <=> Enterochelin + 6 AMP + 6 Diphosphate (R07644, EC 6.3.2.14). Catalysed by bifunctional isochorismate lyase / aryl carrier protein: DK843_20505; enterobactin synthetase component D / holo-[acyl-carrier protein] synthase: DK843_03195; 2,3-dihydroxybenzoate---[aryl-carrier protein] ligase: DK843_20510.
- Isochorismate <=> Salicylate. Isochorismate <=> Salicylate + Pyruvate (R06602, EC 4.2.99.21). Catalysed by isochorismate pyruvate lyase: DK843_09135.
- Phylloquinol <=> Phylloquinone. Phylloquinone + NADH + H+ <=> Phylloquinol + NAD+ (R03816, EC 1.6.5.2). Catalysed by NAD(P)H dehydrogenase (quinone): DK843_12940; NAD(P)H dehydrogenase (quinone): DK843_03860, DK843_10830.
- Diacetyl <=> (S)-Acetoin. Diacetyl + NADH + H+ <=> (S)-Acetoin + NAD+ (R09078, EC 1.1.1.304). Catalysed by meso-butanediol dehydrogenase / (S,S)-butanediol dehydrogenase / diacetyl reductase: DK843_01370.
- L-Valine <=> 3-Methyl-2-oxobutanoic acid. L-Valine + Pyruvate <=> 3-Methyl-2-oxobutanoic acid + L-Alanine (R01215, EC 2.6.1.66). Catalysed by alanine-synthesizing transaminase: DK843_17935.
- 2-Oxoglutarate <=> Succinyl-CoA. 2-Oxoglutarate + CoA + NAD+ <=> Succinyl-CoA + CO2 + NADH + H+ (R08549, EC 1.2.1.105). Catalysed by 2-oxoglutarate dehydrogenase E1 component: sucA (DK843_18365); dihydrolipoyl dehydrogenase: DK843_00430, lpdA; 2-oxoglutarate dehydrogenase E2 component (dihydrolipoamide succinyltransferase): DK843_18370.
- L-Glutamate <=> 2-Oxoglutarate. 2 L-Glutamate + NADP+ <=> L-Glutamine + 2-Oxoglutarate + NADPH + H+ (R00114, EC 1.4.1.13). Catalysed by glutamate synthase (NADPH) large chain: DK843_16820; glutamate synthase (NADPH) small chain: DK843_16825.
- L-Glutamate <=> L-Glutamyl 5-phosphate. ATP + L-Glutamate <=> ADP + L-Glutamyl 5-phosphate (R00239, EC 2.7.2.11). Catalysed by glutamate 5-kinase: DK843_15870.
- L-Glutamate <=> N-Acetyl-L-glutamate. Acetyl-CoA + L-Glutamate <=> CoA + N-Acetyl-L-glutamate (R00259, EC 2.3.1.1). Catalysed by glutamate N-acetyltransferase / amino-acid N-acetyltransferase: argJ (DK843_12490); amino-acid N-acetyltransferase: DK843_07180.
- N-Acetyl-L-glutamate <=> N-Acetyl-L-glutamate 5-phosphate. ATP + N-Acetyl-L-glutamate <=> ADP + N-Acetyl-L-glutamate 5-phosphate (R02649, EC 2.7.2.8). Catalysed by acetylglutamate kinase: argB (DK843_10125).
- L-Glutamate + L-Aspartate 4-semialdehyde <=> 2-Oxoglutarate + L-2,4-Diaminobutanoate (R06977, EC 2.6.1.76). Catalysed by diaminobutyrate-2-oxoglutarate transaminase: ectB (DK843_11405).
- Uroporphyrinogen I <=> Coproporphyrinogen I. Uroporphyrinogen I <=> Coproporphyrinogen I + 4 CO2 (R04972, EC 4.1.1.37). Catalysed by uroporphyrinogen decarboxylase: DK843_18610.
- Coproporphyrinogen III <=> Coproporphyrin III. Coproporphyrinogen III + 3 Oxygen <=> Coproporphyrin III + 3 Hydrogen peroxide (R04178, EC 1.3.3.15). Catalysed by protoporphyrinogen/coproporphyrinogen III oxidase: hemG.
- Protoporphyrin <=> Magnesium protoporphyrin. ATP + Protoporphyrin + Magnesium cation + H2O <=> ADP + Orthophosphate + Magnesium protoporphyrin + 2 H+ (R03877, EC 6.6.1.1). Catalysed by magnesium chelatase subunit D: DK843_05435.
- Heme <=> Heme O. Heme + H2O + trans,trans-Farnesyl diphosphate <=> Heme O + Diphosphate (R07411, EC 2.5.1.141). Catalysed by heme o synthase: DK843_11760, DK843_17090.
- Heme O <=> Heme A. Heme O + H2O + 2 Acceptor <=> Heme A + 2 Reduced acceptor (R07412, EC 1.17.99.9). Catalysed by heme a synthase: DK843_11765.
- Heme <=> Biliverdin-IX-delta. Heme + 3 Reduced acceptor + 3 Oxygen <=> Biliverdin-IX-delta + CO + Fe2+ + 3 Acceptor + 3 H2O (R11816, EC 1.14.99.58). Catalysed by heme oxygenase (biliverdin-IX-beta and delta-forming): DK843_15675; heme oxygenase (biliverdin-IX-beta and delta-forming): DK843_00050, DK843_22455.
- 3-Phospho-D-glycerate <=> 3-Phospho-D-glyceroyl phosphate. ATP + 3-Phospho-D-glycerate <=> ADP + 3-Phospho-D-glyceroyl phosphate (R01512, EC 2.7.2.3). Catalysed by phosphoglycerate kinase: pgk (DK843_13955).
- 3-Phospho-D-glycerate <=> 3-Phosphonooxypyruvate. 3-Phospho-D-glycerate + NAD+ <=> 3-Phosphonooxypyruvate + NADH + H+ (R01513, EC 1.1.1.95). Catalysed by D-3-phosphoglycerate dehydrogenase / 2-oxoglutarate reductase: DK843_15745.
- Glycine <=> Hydrogen cyanide. Glycine + 2 Acceptor <=> Hydrogen cyanide + CO2 + 2 Reduced acceptor (R05704, EC 1.4.99.5). Catalysed by hydrogen cyanide synthase HcnA: DK843_21210; hydrogen cyanide synthase HcnB: DK843_21205; hydrogen cyanide synthase HcnC: DK843_21200.
- L-Serine <=> Pyruvate. L-Serine <=> Pyruvate + Ammonia (R00220, EC 4.3.1.17, 4.3.1.19). Catalysed by L-serine dehydratase: DK843_04115, DK843_20175; threonine dehydratase: ilvA (DK843_05660), DK843_06400; L-serine/L-threonine ammonia-lyase: DK843_00490.
- L-Serine <=> O-Phospho-L-serine. O-Phospho-L-serine + H2O <=> L-Serine + Orthophosphate (R00582, EC 3.1.3.3). Catalysed by phosphoserine phosphatase: serB (DK843_07985).
- O-Phospho-L-serine <=> 3-Phosphonooxypyruvate. O-Phospho-L-serine + 2-Oxoglutarate <=> 3-Phosphonooxypyruvate + L-Glutamate (R04173, EC 2.6.1.52). Catalysed by phosphoserine aminotransferase: DK843_01760.
- L-Serine <=> L-Cysteine. L-Serine + Hydrogen sulfide <=> L-Cysteine + H2O (R00891, EC 4.2.1.22). Catalysed by cystathionine beta-synthase: DK843_07370.
- L-Serine <=> L-Cystathionine. L-Serine + L-Homocysteine <=> L-Cystathionine + H2O (R01290, EC 4.2.1.22). Catalysed by cystathionine beta-synthase: DK843_07370.
- L-Cystathionine <=> L-Cysteine. L-Cystathionine + H2O <=> L-Cysteine + Ammonia + 2-Oxobutanoate (R01001, EC 4.4.1.1). Catalysed by cystathionine gamma-lyase: DK843_07365.
- L-Homocysteine <=> L-Methionine. 5-Methyltetrahydrofolate + L-Homocysteine <=> Tetrahydrofolate + L-Methionine (R00946, EC 2.1.1.13). Catalysed by 5-methyltetrahydrofolate--homocysteine methyltransferase: DK843_13895.
- 2-(2'-Methylthio)ethylmalic acid <=> 3-(2'-Methylthio)ethylmalic acid (R08620, EC 4.2.1.170). Catalysed by 3-isopropylmalate/(R)-2-methylmalate dehydratase large subunit: leuC.
- 2-Oxo-5-methylthiopentanoic acid <=> Homomethionine. 2-Oxo-5-methylthiopentanoic acid + L-Amino acid <=> Homomethionine + 2-Oxo acid (R08622, EC 2.6.1.-). Catalysed by branched-chain amino acid aminotransferase: DK843_00725.
- L-Homocysteine <=> L-Methionine. 5-Methyltetrahydropteroyltri-L-glutamate + L-Homocysteine <=> Tetrahydropteroyltri-L-glutamate + L-Methionine (R04405, EC 2.1.1.14). Catalysed by 5-methyltetrahydropteroyltriglutamate--homocysteine methyltransferase: DK843_08590.
- D-Glycerate <=> 2-Phospho-D-glycerate. D-Glycerate + ATP <=> 2-Phospho-D-glycerate + ADP (R08572, EC 2.7.1.165). Catalysed by glycerate 2-kinase: DK843_08860.
- 2-Phospho-D-glycerate <=> Phosphoenolpyruvate. 2-Phospho-D-glycerate <=> Phosphoenolpyruvate + H2O (R00658, EC 4.2.1.11). Catalysed by enolase 1/2/3: DK843_07715.
- 2-Phospho-D-glycerate <=> 3-Phospho-D-glycerate (R01518, EC 5.4.2.11, 5.4.2.12). Catalysed by 2,3-bisphosphoglycerate-independent phosphoglycerate mutase: DK843_07165; 2,3-bisphosphoglycerate-dependent phosphoglycerate mutase: DK843_06315.
- Ammonia <=> Carbamoyl phosphate. ATP + Ammonia + HCO3- <=> ADP + Carbamoyl phosphate + H2O (R00150, EC 2.7.2.2). Catalysed by carbamate kinase: arcC (DK843_09515).
- Ammonia <=> L-Glutamine. L-Glutamine + H2O <=> L-Glutamate + Ammonia (R00256, EC 3.5.1.2, 6.3.5.5). Catalysed by glutaminase: DK843_16165; carbamoyl-phosphate synthase large subunit: carB; carbamoyl-phosphate synthase small subunit: DK843_09645.
- L-Proline <=> (S)-1-Pyrroline-5-carboxylate. L-Proline + NAD+ <=> (S)-1-Pyrroline-5-carboxylate + NADH + H+ (R01248, EC 1.5.1.2). Catalysed by pyrroline-5-carboxylate reductase: DK843_14380.
- L-Proline <=> (S)-1-Pyrroline-5-carboxylate. L-Proline + NADP+ <=> (S)-1-Pyrroline-5-carboxylate + NADPH + H+ (R01251, EC 1.5.1.2). Catalysed by pyrroline-5-carboxylate reductase: DK843_14380.
